1196184.3 (emmamglass/PATHGENN): Ubiquinone and other terpenoid-quinone biosynthesis
Organism: Listeria monocytogenes serotype 1/2a str. 08-6997
20 reactions and 22 genes.
The model file names no subsystems; reactions are grouped by the subsystem or pathway that their identifiers have in BiGG, VMH, KEGG or MetaCyc, so a group may be only a fragment of its pathway.
Identifiers like pbb:AKN87_06390 are KEGG genes, often of other species, which seem to stand in for this genome's matching genes.

1. 4-Hydroxybenzoyl-CoA hydrolase, EC 3.1.2.23
   4-Hydroxybenzoyl-CoA + H2O → 4-Hydroxybenzoate + CoA + H+  (cytosol)
   Genes: pbb:AKN87_06390

2. Tyrosine Transaminase, EC 2.6.1.1, 2.6.1.5, 2.6.1.57
   L-Tyrosine + 2-Oxoglutarate ⇌ p-hydroxyphenylpyruvate + L-Glutamate  (cytosol)
   Genes: lmn:LM5578_2126 or lmn:LM5578_2098 or mdv:C5Q96_00430 or pfu:PF0522

3. R05614, EC 2.1.1.64
   2-Octaprenyl-3-methyl-5-hydroxy-6-methoxy-1,4-benzoquinone + S-Adenosyl-L-methionine ⇌ Ubiquinone-8 + S-Adenosyl-homocysteine + 3 H+  (cytosol)
   Genes: span:AWL63_07680

4. S-Adenosyl-L-Methionine:3-(All-Trans-Octaprenyl)Benzene-1,2-Diol 2-O-Methyltransferase, EC 2.1.1.222
   2-Octaprenyl-6-hydroxyphenol + S-Adenosyl-L-methionine ⇌ 2-Octaprenyl-6-methoxyphenol + S-Adenosyl-homocysteine + H+  (cytosol)
   Genes: span:AWL63_07680

5. S-Adenosyl-L-Methionine:3-Polyprenylcatechol 1-O-Methyltransferase;, EC 2.1.1.-, 2.1.1.222
   3-Polyprenylcatechol + S-Adenosyl-L-methionine ⇌ 2-Polyprenyl-6-methoxyphenol + S-Adenosyl-homocysteine + H+  (cytosol)
   Genes: span:AWL63_07680

6. R08781, EC 2.1.1.114, 2.1.1.64
   2-Polyprenyl-3-methyl-5-hydroxy-6-methoxy-1,4-benzoquinone + S-Adenosyl-L-methionine ⇌ S-Adenosyl-homocysteine + Q  (cytosol)
   Genes: span:AWL63_07680

7. R08774, EC 2.1.1.201
   2-Polyprenyl-6-methoxy-1,4-benzoquinone + S-Adenosyl-L-methionine ⇌ 2-Polyprenyl-3-methyl-6-methoxy-1,4-benzoquinone + S-Adenosyl-homocysteine + H+  (cytosol)
   Genes: tba:TERMP_01399 or lmo:lmo1931 or rip:RIEPE_0542

8. S-Adenosyl-L-Methione:Demethylmenaquinone Methyltransferase, EC 2.1.1.163
   2dmmq7 + S-Adenosyl-L-methionine ⇌ S-Adenosyl-homocysteine + H+ + mql7  (cytosol)
   Genes: tba:TERMP_01399 or lmo:lmo1931 or rip:RIEPE_0542

9. S-adenosyl-L-methione:demethylmenaquinol methyltransferase, EC 2.1.1.163
   Demethylmenaquinol + S-Adenosyl-L-methionine ⇌ S-Adenosyl-homocysteine + H+ + Menaquinol  (cytosol)
   Genes: tba:TERMP_01399 or lmo:lmo1931 or rip:RIEPE_0542

10. Nadh:Menaquinone Oxidoreductase, EC 1.6.5.2
   mql7 + NADH + H+ ⇌ Menaquinol + NAD  (cytosol)
   Genes: dgi:Desgi_2643 or lmn:LM5578_0470 or lmn:LM5578_1991 or cpip:CJF12_05165

11. rxn03397_c, EC 2.1.1.201
   2-Octaprenyl-6-methoxy-1,4-benzoquinone + S-Adenosyl-L-methionine → 2-Octaprenyl-3-methyl-6-methoxy-1,4-benzoquinone + S-Adenosyl-homocysteine + H+  (cytosol)
   Genes: tba:TERMP_01399 or lmo:lmo1931 or rip:RIEPE_0542

12. Menf, EC 5.4.4.2, 5.4.99.6
   Chorismate ⇌ Isochorismate  (cytosol)
   Genes: lmn:LM5578_1823

13. Sephchc Synthase, EC 2.2.1.9
   Isochorismate + 2-Oxoglutarate + H+ → 2-Succinyl-5-enolpyruvyl-6-hydroxy-3-cyclohexene-1-carboxylate + CO2  (cytosol)
   Genes: lmn:LM5578_1822

14. 5-Enolpyruvoyl-6-Hydroxy-2-Succinylcyclohex-3-Ene-1-Carboxylate Pyruvate-Lyase [(1R,6R)-6-Hydroxy-2-Succinylcyclohexa-2,4-Diene-1-Carboxylate-Forming], EC 4.2.99.20
   2-Succinyl-5-enolpyruvyl-6-hydroxy-3-cyclohexene-1-carboxylate → SHCHC + Pyruvate  (cytosol)
   Genes: lmn:LM5578_1821

15. (1R,6R)-6-hydroxy-2-succinylcyclohexa-2,4-diene-1-carboxylate hydrolyase (2-succinylbenzoate-forming), EC 4.2.1.113
   SHCHC → H2O + Succinylbenzoate  (cytosol)
   Genes: lmn:LM5578_2715

16. O-Succinylbenzoate:CoA ligase (AMP-forming), EC 6.2.1.26
   Succinylbenzoate + ATP + CoA → Succinylbenzoyl-CoA + PPi + AMP + H+  (cytosol)
   Genes: lmn:LM5578_1819

17. Naphthoate Synthase, EC 4.1.3.36
   Succinylbenzoyl-CoA + H+ ⇌ 1,4-Dihydroxy-2-naphthoyl-CoA + H2O  (cytosol)
   Genes: lmo:lmo1673

18. 1,4-dihydroxy-2-naphthoyl-CoA hydrolase, EC 3.1.2.28
   H2O + 1,4-Dihydroxy-2-naphthoyl-CoA → CoA + H+ + 1-4-Dihydroxy-2-naphthoate  (cytosol)
   Genes: jeo:JMA_25900

19. rxn04673, EC 2.5.1.-
   1-4-Dihydroxy-2-naphthoate + Phytyl diphosphate → Demethylphylloquinone + CO2 + PPi + 2 H+  (cytosol)
   Genes: lmo:lmo1677 or cml:BN424_3470

20. rxn04674, EC 2.1.1.163
   Demethylphylloquinone + S-Adenosyl-L-methionine → Vitamin K1 + S-Adenosyl-homocysteine + H+  (cytosol)
   Genes: tba:TERMP_01399 or lmo:lmo1931 or rip:RIEPE_0542